One subsystem of AGORA2 Comamonas terrigena NBRC 13299, a genome-scale metabolic model of Comamonas terrigena NBRC 13299, version 2.01: 4 reactions and 3 genes.

1. galactarate dehydratase, EC 4.2.1.42
   D-Galactarate → 5-Dehydro-4-deoxy-D-glucarate + H2O  (cytosol)
   Genes: CT3_RS19230
   MetaNetX MNXR2498

2. 5-Dehydro-4-deoxy-D-glucarate hydro-lyase (decarboxylating), irreversible
   5-Dehydro-4-deoxy-D-glucarate + H+ → 2,5-Dioxopentanoate + CO2 + H2O  (cytosol)
   Genes: CT3_RS19215

3. glucarate dehydratase, EC 4.2.1.40
   D-glucarate(2-) → 5-Dehydro-4-deoxy-D-glucarate + H2O  (cytosol)
   Genes: CT3_RS19200
   MetaNetX MNXR2675

4. D-glucarate hydro-lyase, EC 4.2.1.40
   D-glucarate(2-) → 2-Dehydro-3-deoxy-D-glucarate + H2O  (cytosol)
   Genes: CT3_RS19200
   MetaNetX MNXR17798

Genes: CT3_RS19215, CT3_RS19230, CT3_RS19200

Subsystem: Ascorbate and aldarate metabolism